One subsystem of AGORA2 Campylobacter jejuni subsp jejuni LMG 9217, a genome-scale metabolic model of Campylobacter jejuni subsp jejuni LMG 9217, version 2.01: 12 reactions and 15 genes.

reaction | equation | compartment | EC | gene rule | PMID
ADP:alpha-D-aldose-1-phosphate adenylyltransferase | ADP + beta-L-Aldose 1-phosphate ⇌ ADP-aldose + phosphate | cytosol | - | WP_002888517.1 | -
Amide hydrolase | Amide + H2O ⇌ R total + Ammonium | cytosol | - | CJE140_RS03750 or CJE140_RS03900 | -
cyclic 2,3-diphosphoglycerate synthase | 2,3-bisphosphonato-D-glycerate(5-) + ATP + H+ ⇌ ADP + Cyclic 2,3-bisphospho-D-glycerate + phosphate | cytosol | - | CJE140_RS03080 | -
D-Glyceraldehyde 3-phosphate phosphatase | L-arginine + Glyceraldehyde 3-phosphate ⇌ H+ + L-N2-(2-Carboxyethyl)arginine + phosphate | cytosol | - | WP_002857102.1 or CJE140_RS02500 | -
Carboxylic Acid Dissociation | CO2 + H2O ⇌ H+ + Bicarbonate | cytosol | 4.2.1.1 | WP_002859401.1 or CJE140_RS08415 | -
S-Adenosyl-L-Methionine:tRNA Guanine N7-Methyltransferase; | tRNA-Containing-N7-Methylguanine + S-Adenosyl-L-homocysteine + H+ ⇌ tRNA-Guanine + S-Adenosyl-L-methionine | cytosol | 2.1.1.33 | WP_002888510.1 | -
Aminoacyl-tRNA Aminoacylhydrolase | N-Substituted-Aminoacyl-tRNA + H2O → N-Substituted-Amino-Acid + tRNA | cytosol | 3.1.1.29 | CJE140_RS05495 | -
alcohol:NAD+ oxidoreductase | 2-Hydroxymethylnaphthalene + NAD+ ⇌ 2-Naphthaldehyde + H+ + NADH | cytosol | - | CJE140_RS02835 or WP_002889152.1 | -
alcohol:NAD+ oxidoreductase | 1-Hydroxymethylnaphthalene + NAD+ ⇌ 1-Naphthaldehyde + H+ + NADH | cytosol | - | WP_002889152.1 or CJE140_RS02835 | -
primary_alcohol:NAD+ oxidoreductase | Primary alcohol + NAD+ ⇌ Aldehyde + H+ + NADH | cytosol | - | CJE140_RS02835 or WP_002889152.1 | -
Peroxidase (Multiple Substrates) | Hydrogen peroxide + methanol → formaldehyde + 2 H2O | cytosol | 1.11.1.21, 1.11.1.6, 1.11.1.7 | (WP_002887939.1 or CJE140_RS06025) or WP_002854219.1 | -
Secondary_alcohol:NAD+ oxidoreductase | Secondary alcohol + NAD+ ⇌ H+ + Ketone + NADH | cytosol | - | WP_002889152.1 or CJE140_RS02835 | -

Genes: WP_002888517.1, CJE140_RS03750, CJE140_RS03900, CJE140_RS03080, WP_002857102.1, CJE140_RS02500, WP_002859401.1, CJE140_RS08415, WP_002888510.1, CJE140_RS05495, CJE140_RS02835, WP_002889152.1, WP_002887939.1, CJE140_RS06025, WP_002854219.1

Subsystem: Miscellaneous